# De Novo Triacylglycerol Biosynthesis TG(18:3(9Z,12Z,15Z)/16:1(9Z)/20:4(8Z,11Z,14Z,17Z)) (SMP0025671, PW026546)

Organism: Homo sapiens
Category: Metabolite Pathway / Metabolic

## Summary
A triglyceride (TG, triacylglycerol, TAG, or triacylglyceride) is an ester derived from glycerol and three fatty acids. Triglycerides are the main constituents of body fat in humans and other animals, as well as vegetable fat. They are also present in the blood to enable the bidirectional transference of adipose fat and blood glucose from the liver, and are a major component of human skin oils. (Wikipedia) De novo biosynthesis of triglycerides is also known as the phosphatidic acid pathway, and it is mainly associated with the liver and adipose tissue. All membrane-localized enzymes are coloured dark green in the image. First, dihydroxyacetone phosphate (or glycerone phosphate) from glycolysis is used by the cytosolic enzyme glycerol-3-phosphate dehydrogenase [NAD(+)] to synthesize sn-glycerol 3-phosphate. Second, the mitochondrial outer membrane enzyme glycerol-3-phosphate acyltransferase esterifies an acyl-group to the sn-1 position of sn-glycerol 3-phosphate to form 1-acyl-sn-glycerol 3-phosphate (lysophosphatidic acid or LPA). The next three steps are localized to the endoplasmic reticulum membrane. The enzyme 1-acyl-sn-glycerol-3-phosphate acyltransferase converts LPA into phosphatidic acid (1,2-diacyl-sn-glycerol 3-phosphate) by esterifying an acyl-group to the sn-2 position of the glycerol backbone. Next, magnesium-dependent phosphatidate phosphatase catalyzes the conversion of phosphatidic acid into diacylglycerol. Last, the enzyme diacylglycerol O-acyltransferase synthesizes triacylglycerol from diacylglycerol and a fatty acyl-CoA.

## Steps
1. NADH + Dihydroxyacetone phosphate + Hydrogen Ion => NAD + Glycerol 3-phosphate; enzyme: Glycerol-3-phosphate dehydrogenase [NAD(+)], cytoplasmic (GPD1)
2. alpha-Linolenoyl-CoA + Glycerol 3-phosphate => Coenzyme A + LPA(18:3(9Z,12Z,15Z)/0:0); enzyme: Glycerol-3-phosphate acyltransferase 1, mitochondrial (GPAM)
3. LPA(18:3(9Z,12Z,15Z)/0:0) + Palmitoleyl-CoA => Coenzyme A + PA(18:3(9Z,12Z,15Z)/16:1(9Z)); enzyme: 1-acyl-sn-glycerol-3-phosphate acyltransferase alpha (AGPAT1)
4. Water + PA(18:3(9Z,12Z,15Z)/16:1(9Z)) => DG(18:3(9Z,12Z,15Z)/16:1(9Z)/0:0) + Phosphate; enzyme: Phosphatidate phosphatase LPIN1 (LPIN1)
5. DG(18:3(9Z,12Z,15Z)/16:1(9Z)/0:0) + Eicosatetraenoyl-CoA => Coenzyme A + TG(18:3(9Z,12Z,15Z)/16:1(9Z)/20:4(8Z,11Z,14Z,17Z)); enzyme: Diacylglycerol O-acyltransferase 1 (DGAT1)

## Linked pathways
Glycolysis via Dihydroxyacetone phosphate

## Proteins
Glycerol-3-phosphate acyltransferase 1, mitochondrial (GPAM, Q9HCL2); Glycerol-3-phosphate dehydrogenase [NAD(+)], cytoplasmic (GPD1, P21695); 1-acyl-sn-glycerol-3-phosphate acyltransferase alpha (AGPAT1, Q99943); Diacylglycerol O-acyltransferase 1 (DGAT1, O75907); Phosphatidate phosphatase LPIN1 (LPIN1, Q14693)

## Metabolites
Coenzyme A; DG(18:3(9Z,12Z,15Z)/16:1(9Z)/0:0); Dihydroxyacetone phosphate; Eicosatetraenoyl-CoA; Glycerol 3-phosphate; Hydrogen Ion; LPA(18:3(9Z,12Z,15Z)/0:0); NAD; NADH; PA(18:3(9Z,12Z,15Z)/16:1(9Z)); Palmitoleyl-CoA; Phosphate; TG(18:3(9Z,12Z,15Z)/16:1(9Z)/20:4(8Z,11Z,14Z,17Z)); Water; alpha-Linolenoyl-CoA

## References
PMID 18238778, PMID 21873652, PMID 16214399, PMID 8944226, PMID 24549054, PMID 7772607, PMID 14702039, PMID 17974005